workspaceWorkingMsiModel25Aug (franciscozorrilla/Chalmers-iGEM2018): Nicotinate and nicotinamide metabolism
Organism: an organism or community that the file does not name
27 reactions and 47 genes.

- 2 ferricytochrome B5 + H+ + NADH <=> 2 ferrocytochrome B5 + NAD+ in the system. HMR_3992 (EC 1.6.2.2), encoded by CYB5R4 or CYB5R3 or CYB5R1 or CYB5R2 or CYB5RL.
- 3-hydroxyanthranilate + O2 => 2-amino-3-carboxymuconate semialdehyde in the system. HMR_4228 (EC 1.13.11.6), encoded by HAAO.
- H2O + NAD+ => AMP + H+ + nicotinamide D-ribonucleotide in the system. HMR_4263 (EC 3.6.1.22), encoded by NUDT12.
- H+ + H2O + nicotinamide D-ribonucleotide => NH3 + nicotinate ribonucleotide in the system. HMR_4259 (EC 3.5.1.42), no gene assigned.
- H2O + nicotinate ribonucleotide => nicotinate D-ribonucleoside + Pi in the system. HMR_4252 (EC 3.1.3.5), encoded by ACPP or NT5C2 or NT5C1A or NT5C3A or NT5C or NT5E or NT5C3B or RBAK or NT5C1B or NT5M.
- ATP + nicotinate D-ribonucleoside => ADP + nicotinate ribonucleotide in the system. HMR_4253, no gene assigned.
- H+ + nicotinate + PRPP <=> nicotinate ribonucleotide + PPi in the system. HMR_4254 (EC 2.4.2.11), encoded by NAPRT.
- ATP + nicotinate ribonucleotide <=> deamido-NAD + PPi in the system. HMR_4257 (EC 2.7.7.1, 2.7.7.18), encoded by NMNAT2 or NMNAT3 or NMNAT1 or NMNAT1.
- deamido-NAD + H2O => AMP + nicotinate ribonucleotide in the system. HMR_4255 (EC 3.6.1.22, 3.6.1.9), encoded by NUDT12 or ENPP3 or ENPP1.
- ATP + deamido-NAD + glutamine + H2O => AMP + glutamate + NAD+ + PPi in the system. HMR_4260 (EC 6.3.5.1), encoded by NADSYN1.
- ATP + deamido-NAD + NH3 => AMP + NAD+ + PPi in the system. HMR_4261 (EC 6.3.5.1), encoded by NADSYN1.
- nicotinate D-ribonucleoside + Pi => H+ + nicotinate + ribose-1-phosphate in the system. HMR_4662 (EC 2.4.2.1), encoded by PNP.
- H+ + nicotinamide + ribose-1-phosphate <=> nicotinamide ribonucleoside + Pi in the system. HMR_8791 (EC 2.4.2.1), encoded by PNP.
- ATP + nicotinamide ribonucleoside => ADP + H+ + nicotinamide D-ribonucleotide in the system. HMR_4265 (EC 2.7.1.22), encoded by NMRK2 or NMRK1.
- nicotinamide D-ribonucleotide + PPi <=> nicotinamide + PRPP in the system. HMR_4262 (EC 2.4.2.12), encoded by NAMPT.
- H+ + nicotinamide + SAM => 1-methylnicotinamide + SAH in the system. HMR_7676 (EC 2.1.1.1), encoded by NNMT.
- 1-methylnicotinamide + H2O + O2 => H+ + H2O2 + N1-methyl-4-pyridone-5-carboxamide in the system. HMR_7677 (EC 1.2.3.1), encoded by AOX1.
- 1-methylnicotinamide + H2O + O2 => H+ + H2O2 + N1-methyl-2-pyridone-5-carboxamide in the system. HMR_7678 (EC 1.2.3.1), encoded by AOX1.
- H+ + PRPP + quinolinate => CO2 + nicotinate ribonucleotide + PPi in the system. HMR_4251 (EC 2.4.2.19), encoded by QPRT.
- H+ + H2O + nicotinamide D-ribonucleotide => nicotinamide ribonucleoside + Pi in the system. HMR_4264 (EC 3.1.3.5), encoded by ACPP or NT5C2 or NT5C1A or NT5C3A or NT5C or NT5E or NT5C3B or NT5C1B or NT5M.
- ATP + H+ + nicotinamide D-ribonucleotide => NAD+ + PPi in the system. HMR_4267 (EC 2.7.7.1), encoded by NMNAT2 or NMNAT3 or NMNAT1 or NMNAT1.
- ATP + NAD+ => ADP + NADP+ in the system. HMR_4268 (EC 2.7.1.23), encoded by NADK or NADK2.
- H2O + NADP+ => NAD+ + Pi in the system. HMR_4270 (EC 3.1.3.2), encoded by ACPP or ACP5 or ACP4 or ACP1 or PXYLP1 or ACP6 or ACP7 or LOC101060704.
- H2O + NAD+ => ADP-ribose + H+ + nicotinamide in the system. HMR_7142 (EC 3.2.2.5), encoded by CD38 or BST1.
- [protein]-L-arginine + NAD+ => [protein]-omega-N-(ADP-D-ribosyl)-L-arginine + H+ + nicotinamide in the system. HMR_7623 (EC 2.4.2.31), encoded by SIRT6 or ART4 or ART1 or ART3 or ART5.
- [protein]-L-arginine + NAD+ => N(omega)-(ADP-D-ribosyl)-L-arginine + nicotinamide in the system. HMR_7625 (EC 2.4.2.31), encoded by SIRT6 or ART4 or ART1 or ART3 or ART5.
- H2O + NADP+ => ADP-ribose-2-phosphate + H+ + nicotinamide in the system. HMR_7627 (EC 3.2.2.5), encoded by CD38 or BST1.

Genes: CYB5R4, CYB5R3, CYB5R1, CYB5R2, CYB5RL, HAAO, QPRT, ACPP, NT5C2, NT5C1A, NT5C3A, NT5C, NT5E, NT5C3B, RBAK, NT5C1B, NT5M, NAPRT, NUDT12, ENPP3, ENPP1, NMNAT2, NMNAT3, NMNAT1, NADSYN1, NAMPT, NMRK2, NMRK1, NADK, NADK2, ACP5, ACP4, ACP1, PXYLP1, ACP6, ACP7, LOC101060704, PNP, CD38, BST1, SIRT6, ART4, ART1, ART3, ART5, NNMT, AOX1